Pathway: Metabolic pathways - Buttiauxella agrestis (part 9 of 10)
KEGG pathway bage01100
Organism: Buttiauxella agrestis (Prokaryotes > Bacteria > Enterobacteria > Buttiauxella)
Projected from a reference pathway through KEGG orthologs, so not all of it need apply to this organism.
Only part of this genome's gene assignments is listed here.

## Further reactions
* ADP-glucose <=> alpha-Maltose 1-phosphate. ADP-glucose + D-Glucose 1-phosphate <=> ADP + alpha-Maltose 1-phosphate (R11530, EC 2.4.1.342). Catalysed by alpha-maltose-1-phosphate synthase: BADSM9389_16620.
* Starch <=> Dextrin. Starch <=> Dextrin + Maltose (R02112, EC 3.2.1.1). Catalysed by alpha-amylase: BADSM9389_01300, BADSM9389_16300.
* Maltodextrin <=> Maltose. Maltodextrin + H2O <=> Maltose (R11262, EC 3.2.1.1). Catalysed by alpha-amylase: BADSM9389_01300, BADSM9389_16300.
* Maltose <=> D-Glucose. Maltose + H2O <=> 2 D-Glucose (R00028, EC 3.2.1.20). Catalysed by alpha-glucosidase: BADSM9389_13700, BADSM9389_21910, BADSM9389_32470.
* Maltose <=> D-Glucose. Amylose + n D-Glucose <=> n Maltose (R05196, EC 2.4.1.25). Catalysed by 4-alpha-glucanotransferase: BADSM9389_02800.
* Tetrahydrobiopterin <=> 7,8-Dihydrobiopterin. Tetrahydrobiopterin + NADP+ <=> 7,8-Dihydrobiopterin + NADPH + H+ (R11765, EC 1.5.1.3). Catalysed by dihydrofolate reductase: BADSM9389_06690.
* O-Acetyl-L-serine <=> S-Sulfo-L-cysteine. O-Acetyl-L-serine + Thiosulfate <=> S-Sulfo-L-cysteine + Acetate (R03132, EC 2.5.1.144). Catalysed by S-sulfo-L-cysteine synthase (O-acetyl-L-serine-dependent): cysM (BADSM9389_11490).
* Naringenin <=> Naringenin 7-O-beta-D-glucoside. Naringenin 7-O-beta-D-glucoside + H2O <=> Naringenin + beta-D-Glucose (R13081, EC 3.2.1.21). Catalysed by beta-glucosidase: BADSM9389_28350.
* N-Acetylneuraminate <=> N-Acetyl-D-mannosamine. N-Acetylneuraminate <=> N-Acetyl-D-mannosamine + Pyruvate (R01811, EC 4.1.3.3). Catalysed by N-acetylneuraminate lyase: nanA (BADSM9389_04580), BADSM9389_35140.
* Tyramine <=> 4-Hydroxyphenylacetaldehyde. Tyramine + H2O + Oxygen <=> 4-Hydroxyphenylacetaldehyde + Ammonia + Hydrogen peroxide (R02382, EC 1.4.3.21). Catalysed by primary-amine oxidase: tynA.
* L-2,4-Diaminobutanoate <=> 1,3-Diaminopropane. L-2,4-Diaminobutanoate <=> 1,3-Diaminopropane + CO2 (R07650, EC 4.1.1.86). Catalysed by L-2,4-diaminobutyrate decarboxylase: BADSM9389_21690.
* 1,3-Diaminopropane <=> 3-Aminopropanal. 1,3-Diaminopropane + Oxygen + H2O <=> 3-Aminopropanal + Ammonia + Hydrogen peroxide (R03139, EC 1.4.3.21). Catalysed by primary-amine oxidase: tynA.
* (S)-4-Hydroxymandelonitrile <=> Dhurrin. Dhurrin + H2O <=> (S)-4-Hydroxymandelonitrile + beta-D-Glucose (R10035, EC 3.2.1.21). Catalysed by beta-glucosidase: BADSM9389_28350.
* Galactosylceramide <=> Sulfatide. Sulfatide + H2O <=> Galactosylceramide + Sulfate (R04856, EC 3.1.6.1). Catalysed by arylsulfatase: BADSM9389_37710.
* Reduced FMN <=> FMN. Reduced FMN + NADP+ <=> FMN + NADPH + H+ (R05706, EC 1.5.1.38). Catalysed by FMN reductase: BADSM9389_27080.
* Reduced FMN <=> Prenylated FMNH2. Dimethylallyl phosphate + Reduced FMN <=> Prenylated FMNH2 + Orthophosphate (R11225, EC 2.5.1.129). Catalysed by flavin prenyltransferase: BADSM9389_12350.
* L-Ribulose 5-phosphate <=> L-Ribulose. ATP + L-Ribulose <=> ADP + L-Ribulose 5-phosphate (R02439, EC 2.7.1.16). Catalysed by L-ribulokinase: BADSM9389_06850.
* S-(Hydroxymethyl)glutathione <=> S-Formylglutathione. S-(Hydroxymethyl)glutathione + NAD+ <=> S-Formylglutathione + NADH + H+ (R06983, EC 1.1.1.284). Catalysed by S-(hydroxymethyl)glutathione dehydrogenase / alcohol dehydrogenase: BADSM9389_20910.
* S-Formylglutathione <=> Formate. S-Formylglutathione + H2O <=> Formate + Glutathione (R00527, EC 3.1.2.12). Catalysed by S-formylglutathione hydrolase: BADSM9389_13560.
* Molybdoenzyme molybdenum cofactor <=> Guanylyl molybdenum cofactor. Molybdoenzyme molybdenum cofactor + GTP <=> Guanylyl molybdenum cofactor + Diphosphate (R11581, EC 2.7.7.77). Catalysed by molybdenum cofactor guanylyltransferase: mobA (BADSM9389_41610).
* Molybdoenzyme molybdenum cofactor <=> Cytidylyl molybdenum cofactor. Molybdoenzyme molybdenum cofactor + CTP <=> Cytidylyl molybdenum cofactor + Diphosphate (R11582, EC 2.7.7.76). Catalysed by molybdenum cofactor cytidylyltransferase: BADSM9389_13970.
* Ureidoacrylate <=> Aminoacrylate. Ureidoacrylate + H2O <=> Aminoacrylate + Carbamate (R09980, EC 3.5.1.110). Catalysed by ureidoacrylate peracid hydrolase: BADSM9389_26680.
* Dopamine <=> 3,4-Dihydroxyphenylacetaldehyde. Dopamine + H2O + Oxygen <=> 3,4-Dihydroxyphenylacetaldehyde + Ammonia + Hydrogen peroxide (R04300, EC 1.4.3.21). Catalysed by primary-amine oxidase: tynA.
* 5-Oxoproline <=> L-Glutamate. ATP + 5-Oxoproline + 2 H2O <=> ADP + Orthophosphate + L-Glutamate (R00251, EC 3.5.2.9). Catalysed by 5-oxoprolinase (ATP-hydrolysing) subunit A: BADSM9389_11860; 5-oxoprolinase (ATP-hydrolysing) subunit B: BADSM9389_12710; 5-oxoprolinase (ATP-hydrolysing) subunit C: BADSM9389_12720.
* Propanoate <=> Propanoyl-CoA. ATP + Propanoate + CoA <=> AMP + Diphosphate + Propanoyl-CoA (R00925, EC 6.2.1.1). Catalysed by acetyl-CoA synthetase: BADSM9389_38520.
* Propanoate <=> Propanoyl phosphate. ATP + Propanoate <=> ADP + Propanoyl phosphate (R01353, EC 2.7.2.1, 2.7.2.15). Catalysed by acetate kinase: BADSM9389_12480; propionate kinase: BADSM9389_07280.
* D-Galactosamine 6-phosphate <=> D-Tagatose 6-phosphate. D-Galactosamine 6-phosphate + H2O <=> D-Tagatose 6-phosphate + Ammonia (R08365, EC 3.5.99.-). Catalysed by D-galactosamine 6-phosphate deaminase/isomerase: BADSM9389_36380, BADSM9389_39250.
* D-Tagatose 6-phosphate <=> D-Tagatose 1,6-bisphosphate. D-Tagatose 6-phosphate + ATP <=> D-Tagatose 1,6-bisphosphate + ADP (R03236, EC 2.7.1.11). Catalysed by 6-phosphofructokinase 1: BADSM9389_02340, pfkA; 6-phosphofructokinase 2: BADSM9389_24460.
* D-Tagatose 1,6-bisphosphate <=> D-Glyceraldehyde 3-phosphate. D-Tagatose 1,6-bisphosphate <=> Glycerone phosphate + D-Glyceraldehyde 3-phosphate (R01069, EC 4.1.2.40). Catalysed by tagatose 1,6-diphosphate aldolase GatY/KbaY: kbaY (BADSM9389_36390); D-tagatose-1,6-bisphosphate aldolase subunit GatZ/KbaZ: kbaZ (BADSM9389_36320).
* D-Tagatose 6-phosphate <=> D-Tagatose 1,6-bisphosphate. CTP + D-Tagatose 6-phosphate <=> CDP + D-Tagatose 1,6-bisphosphate (R03237, EC 2.7.1.11). Catalysed by 6-phosphofructokinase 1: BADSM9389_02340, pfkA; 6-phosphofructokinase 2: BADSM9389_24460.
* D-Tagatose 6-phosphate <=> D-Tagatose 1,6-bisphosphate. UTP + D-Tagatose 6-phosphate <=> UDP + D-Tagatose 1,6-bisphosphate (R03238, EC 2.7.1.11). Catalysed by 6-phosphofructokinase 1: BADSM9389_02340, pfkA; 6-phosphofructokinase 2: BADSM9389_24460.
* D-Tagatose 6-phosphate <=> D-Tagatose 1,6-bisphosphate. ITP + D-Tagatose 6-phosphate <=> IDP + D-Tagatose 1,6-bisphosphate (R03239, EC 2.7.1.11). Catalysed by 6-phosphofructokinase 1: BADSM9389_02340, pfkA; 6-phosphofructokinase 2: BADSM9389_24460.
* myo-Inositol 4-phosphate <=> myo-Inositol. myo-Inositol 4-phosphate + H2O <=> myo-Inositol + Orthophosphate (R01186, EC 3.1.3.25). Catalysed by myo-inositol-1(or 4)-monophosphatase: BADSM9389_10690.
* Glycerone <=> Glycerol. Glycerol + NAD+ <=> Glycerone + NADH + H+ (R01034, EC 1.1.1.6). Catalysed by glycerol dehydrogenase: BADSM9389_40600.
* 4-Aminobutyraldehyde <=> 4-Aminobutanoate. 4-Aminobutyraldehyde + NAD+ + H2O <=> 4-Aminobutanoate + NADH + H+ (R02549, EC 1.2.1.19). Catalysed by aminobutyraldehyde dehydrogenase: BADSM9389_21090.
* N-Methylputrescine <=> 1-Methylpyrrolinium. N-Methylputrescine + Oxygen + H+ <=> 1-Methylpyrrolinium + Hydrogen peroxide + Ammonia (R04027, EC 1.4.3.21). Catalysed by primary-amine oxidase: tynA.
* Putrescine <=> N-Acetylputrescine. Acetyl-CoA + Putrescine <=> CoA + N-Acetylputrescine (R01154, EC 2.3.1.57). Catalysed by diamine N-acetyltransferase: BADSM9389_19680.
* Putrescine <=> 4-Aminobutyraldehyde. Putrescine + 2-Oxoglutarate <=> 4-Aminobutyraldehyde + L-Glutamate (R01155, EC 2.6.1.82). Catalysed by putrescine aminotransferase: ygjG.
* Spermidine <=> 1,3-Diaminopropane + 4-Aminobutyraldehyde. Spermidine + Oxygen + H2O <=> 1,3-Diaminopropane + 4-Aminobutyraldehyde + Hydrogen peroxide (R01914, EC 1.5.99.6). Catalysed by spermidine dehydrogenase: BADSM9389_18700.
* Spermidine <=> 1,3-Diaminopropane + 4-Aminobutyraldehyde. Spermidine + Acceptor + H2O <=> 1,3-Diaminopropane + 4-Aminobutyraldehyde + Reduced acceptor (R01915, EC 1.5.99.6). Catalysed by spermidine dehydrogenase: BADSM9389_18700.
* 3,4-Dihydroxymandelaldehyde <=> 3,4-Dihydroxyphenylethyleneglycol. 3,4-Dihydroxyphenylethyleneglycol + NAD+ <=> 3,4-Dihydroxymandelaldehyde + NADH + H+ (R04880, EC 1.1.1.1). Catalysed by alcohol dehydrogenase: BADSM9389_02220; S-(hydroxymethyl)glutathione dehydrogenase / alcohol dehydrogenase: BADSM9389_20910; acetaldehyde dehydrogenase / alcohol dehydrogenase: BADSM9389_23240; alcohol dehydrogenase, propanol-preferring: BADSM9389_09090.
* Creatinine <=> N-Methylhydantoin. Creatinine + H2O <=> N-Methylhydantoin + Ammonia (R02922, EC 3.5.4.21). Catalysed by cytosine/creatinine deaminase: BADSM9389_03270.
* L-Glutamate 5-semialdehyde <=> L-Glutamate. L-Glutamate 5-semialdehyde + NAD+ + H2O <=> L-Glutamate + NADH + H+ (R00245, EC 1.2.1.88). Catalysed by RHH-type transcriptional regulator, proline utilization regulon repressor / proline dehydrogenase / delta 1-pyrroline-5-carboxylate dehydrogenase: putA.
* 3'-Phosphoadenylyl sulfate <=> Adenylyl sulfate. 3'-Phosphoadenylyl sulfate + H2O <=> Adenylyl sulfate + Orthophosphate (R00508, EC 3.1.3.7). Catalysed by 3'(2'), 5'-bisphosphate nucleotidase: cysQ (BADSM9389_37000).
* D-Galactose <=> D-Tagatose (R13545, EC 5.3.1.4). Catalysed by L-arabinose isomerase: BADSM9389_02110, BADSM9389_06840.
* Lactose <=> alpha-D-Glucose + D-Galactose. Lactose + H2O <=> alpha-D-Glucose + D-Galactose (R01678, EC 3.2.1.23). Catalysed by beta-galactosidase: lacZ (BADSM9389_23090), lacZ (BADSM9389_23800); evolved beta-galactosidase subunit alpha: BADSM9389_18360; evolved beta-galactosidase subunit beta: BADSM9389_18370.
* Raffinose <=> Sucrose. Raffinose + H2O <=> D-Galactose + Sucrose (R01103, EC 3.2.1.22). Catalysed by alpha-galactosidase: BADSM9389_07940; alpha-galactosidase: BADSM9389_02370.
* Raffinose <=> Melibiose. Raffinose + H2O <=> Melibiose + D-Fructose (R02410, EC 3.2.1.26). Catalysed by beta-fructofuranosidase: BADSM9389_07990.
* Melibiose <=> D-Glucose. Melibiose + H2O <=> D-Galactose + D-Glucose (R01101, EC 3.2.1.22). Catalysed by alpha-galactosidase: BADSM9389_07940; alpha-galactosidase: BADSM9389_02370.
* Stachyose <=> D-Gal alpha 1->6D-Gal alpha 1->6D-Glucose. Stachyose + H2O <=> D-Gal alpha 1->6D-Gal alpha 1->6D-Glucose + D-Fructose (R03635, EC 3.2.1.26). Catalysed by beta-fructofuranosidase: BADSM9389_07990.
* D-Gal alpha 1->6D-Gal alpha 1->6D-Glucose <=> D-Galactose. D-Gal alpha 1->6D-Gal alpha 1->6D-Glucose + H2O <=> D-Galactose + Melibiose (R05549, EC 3.2.1.22). Catalysed by alpha-galactosidase: BADSM9389_07940; alpha-galactosidase: BADSM9389_02370.
* Raffinose <=> Stachyose. Stachyose + H2O <=> Raffinose + D-Galactose (R03634, EC 3.2.1.22). Catalysed by alpha-galactosidase: BADSM9389_07940; alpha-galactosidase: BADSM9389_02370.
* sn-Glycerol 3-phosphate <=> Glycerone phosphate. sn-Glycerol 3-phosphate + NAD+ <=> Glycerone phosphate + NADH + H+ (R00842, EC 1.1.1.94). Catalysed by glycerol-3-phosphate dehydrogenase (NAD(P)+): BADSM9389_40910.
* sn-Glycerol 3-phosphate <=> Glycerone phosphate. sn-Glycerol 3-phosphate + NADP+ <=> Glycerone phosphate + NADPH + H+ (R00844, EC 1.1.1.94). Catalysed by glycerol-3-phosphate dehydrogenase (NAD(P)+): BADSM9389_40910.
* sn-Glycerol 3-phosphate <=> Glycerol. ATP + Glycerol <=> ADP + sn-Glycerol 3-phosphate (R00847, EC 2.7.1.30). Catalysed by glycerol kinase: BADSM9389_21880, BADSM9389_40760.
* sn-Glycerol 3-phosphate <=> Glycerone phosphate. sn-Glycerol 3-phosphate + FAD <=> Glycerone phosphate + FADH2 (R00848, EC 1.1.5.3). Catalysed by glycerol-3-phosphate dehydrogenase: BADSM9389_02770, BADSM9389_29040; glycerol-3-phosphate dehydrogenase subunit B: BADSM9389_29050; glycerol-3-phosphate dehydrogenase subunit C: BADSM9389_29060.
* sn-Glycerol 3-phosphate <=> 1-Acyl-sn-glycerol 3-phosphate. Acyl phosphate + sn-Glycerol 3-phosphate <=> 1-Acyl-sn-glycerol 3-phosphate + Orthophosphate (R12241, EC 2.3.1.275). Catalysed by acyl phosphate:glycerol-3-phosphate acyltransferase: plsY (BADSM9389_35450).
* 1-Organyl-2-lyso-sn-glycero-3-phosphocholine <=> 1-Radyl-2-acyl-sn-glycero-3-phosphocholine. 1-Radyl-2-acyl-sn-glycero-3-phosphocholine + H2O <=> 1-Organyl-2-lyso-sn-glycero-3-phosphocholine + Carboxylate (R07387, EC 3.1.1.4). Catalysed by phospholipase A1/A2: BADSM9389_39820.
* 1,2-Diacyl-sn-glycerol <=> Phosphatidate. ATP + 1,2-Diacyl-sn-glycerol <=> ADP + Phosphatidate (R02240, EC 2.7.1.107). Catalysed by diacylglycerol kinase (ATP): BADSM9389_38840.
* N-Acetyl-D-glucosamine 6-phosphate <=> D-Glucosamine 6-phosphate. N-Acetyl-D-glucosamine 6-phosphate + H2O <=> D-Glucosamine 6-phosphate + Acetate (R02059, EC 3.5.1.25). Catalysed by N-acetylglucosamine-6-phosphate deacetylase: BADSM9389_29380.
* N-Acetyl-D-glucosamine 6-phosphate <=> N-Acetyl-D-mannosamine 6-phosphate (R02087, EC 5.1.3.9). Catalysed by N-acylglucosamine-6-phosphate 2-epimerase: BADSM9389_35190.
* N-Acetyl-D-glucosamine 6-phosphate <=> N-Acetylmuramic acid 6-phosphate. (R)-Lactate + N-Acetyl-D-glucosamine 6-phosphate <=> N-Acetylmuramic acid 6-phosphate + H2O (R08555, EC 4.2.1.126). Catalysed by N-acetylmuramic acid 6-phosphate etherase: BADSM9389_16500.
* Lactosylceramide <=> Globotriaosylceramide. H2O + Globotriaosylceramide <=> D-Galactose + Lactosylceramide (R05961, EC 3.2.1.22). Catalysed by alpha-galactosidase: BADSM9389_07940; alpha-galactosidase: BADSM9389_02370.
* Globotriaosylceramide <=> Globoside. H2O + Globoside <=> N-Acetyl-D-galactosamine + Globotriaosylceramide (R05963, EC 3.2.1.52). Catalysed by hexosaminidase: BADSM9389_05270.
* GM3 <=> GM2. GM2 + H2O <=> GM3 + N-Acetyl-D-galactosamine (R06004, EC 3.2.1.52). Catalysed by hexosaminidase: BADSM9389_05270.
* Pectate <=> 4-(4-Deoxy-alpha-D-gluc-4-enuronosyl)-D-galacturonate. Pectate <=> 4-(4-Deoxy-alpha-D-gluc-4-enuronosyl)-D-galacturonate + Pectate (R02361, EC 4.2.2.9). Catalysed by pectate disaccharide-lyase: BADSM9389_41930.
* 4-(4-Deoxy-alpha-D-gluc-4-enuronosyl)-D-galacturonate <=> 5-Dehydro-4-deoxy-D-glucuronate. 4-(4-Deoxy-alpha-D-gluc-4-enuronosyl)-D-galacturonate <=> 2 5-Dehydro-4-deoxy-D-glucuronate (R04382, EC 4.2.2.6). Catalysed by oligogalacturonide lyase: BADSM9389_08300, BADSM9389_08320.
* 5-Dehydro-4-deoxy-D-glucuronate <=> (4S)-4,6-Dihydroxy-2,5-dioxohexanoate (R04383, EC 5.3.1.17). Catalysed by 4-deoxy-L-threo-5-hexosulose-uronate ketol-isomerase: BADSM9389_08870.
* Digalacturonate <=> 4-Deoxy-L-threo-hex-4-enopyranuronate. Digalacturonate <=> 4-Deoxy-L-threo-hex-4-enopyranuronate + D-Galacturonate (R13198, EC 4.2.2.6). Catalysed by oligogalacturonide lyase: BADSM9389_08300, BADSM9389_08320.
* 4-Deoxy-L-threo-hex-4-enopyranuronate <=> 5-Dehydro-4-deoxy-D-glucuronate (R13196, EC 4.2.99.25). Catalysed by unsaturated pyranuronate lyase: BADSM9389_08380.
* Ethanolamine <=> Acetaldehyde. Ethanolamine <=> Acetaldehyde + Ammonia (R00749, EC 4.3.1.7). Catalysed by ethanolamine ammonia-lyase large subunit: BADSM9389_10970; ethanolamine ammonia-lyase small subunit: BADSM9389_10960.
* CDP-diacylglycerol <=> Phosphatidylglycerophosphate. CDP-diacylglycerol + sn-Glycerol 3-phosphate <=> CMP + Phosphatidylglycerophosphate (R01801, EC 2.7.8.5). Catalysed by CDP-diacylglycerol---glycerol-3-phosphate 3-phosphatidyltransferase: BADSM9389_16460.
* Phosphatidylglycerophosphate <=> Phosphatidylglycerol. Phosphatidylglycerophosphate + H2O <=> Phosphatidylglycerol + Orthophosphate (R02029, EC 3.1.3.27). Catalysed by phosphatidylglycerophosphatase A: BADSM9389_32260; phosphatidylglycerophosphatase B: BADSM9389_20230.
* Cardiolipin <=> Phosphatidylglycerol. 2 Phosphatidylglycerol <=> Cardiolipin + Glycerol (R07390, EC 2.7.8.-). Catalysed by cardiolipin synthase A/B: BADSM9389_23150, clsB (BADSM9389_28630).
* Cardiolipin <=> Phosphatidylglycerol. Phosphatidylglycerol + Phosphatidylethanolamine <=> Cardiolipin + Ethanolamine (R11062, EC 2.7.8.-). Catalysed by cardiolipin synthase C: BADSM9389_26080.
* D-Glucose 6-phosphate <=> D-Glucose. ATP + D-Glucose <=> ADP + D-Glucose 6-phosphate (R00299, EC 2.7.1.2). Catalysed by glucokinase: BADSM9389_11780.
* D-Glucose 6-phosphate <=> D-Fructose 6-phosphate (R00771, EC 5.3.1.9). Catalysed by glucose-6-phosphate isomerase: BADSM9389_38290; glucose-6-phosphate isomerase, archaeal: BADSM9389_06480, BADSM9389_06490.
* Lactosylceramide <=> Glucosylceramide. Lactosylceramide + H2O <=> Glucosylceramide + D-Galactose (R03355, EC 3.2.1.23). Catalysed by beta-galactosidase: lacZ.
* Lactosylceramide sulfate <=> Gangliotriaosylceramide-II3 sulfate. Gangliotriaosylceramide-II3 sulfate + H2O <=> Lactosylceramide sulfate + N-Acetyl-D-galactosamine (R12963, EC 3.2.1.52). Catalysed by hexosaminidase: BADSM9389_05270.
* Glutathione <=> Cys-Gly. Glutathione + H2O <=> Cys-Gly + L-Glutamate (R00494, EC 3.4.19.13). Catalysed by gamma-glutamyltranspeptidase / glutathione hydrolase: BADSM9389_01140.
* Cys-Gly <=> Glycine + L-Cysteine. Cys-Gly + H2O <=> L-Cysteine + Glycine (R00899, EC 3.4.11.1, 3.4.11.2, 3.4.11.23, 3.4.13.-). Catalysed by leucyl aminopeptidase: BADSM9389_05410, BADSM9389_28180; aminopeptidase N: BADSM9389_27130; dipeptidase D: pepD (BADSM9389_32930); PepB aminopeptidase: pepB (BADSM9389_10790).
* Glutathione <=> (5-L-Glutamyl)-L-amino acid. Glutathione + L-Amino acid <=> Cys-Gly + (5-L-Glutamyl)-L-amino acid (R01262, EC 2.3.2.2). Catalysed by gamma-glutamyltranspeptidase / glutathione hydrolase: BADSM9389_01140.
* Glutathione <=> R-S-Glutathione. RX + Glutathione <=> Halide + R-S-Glutathione (R03522, EC 2.5.1.18). Catalysed by glutathione S-transferase: BADSM9389_12440, BADSM9389_13860, gstA (BADSM9389_19560), BADSM9389_38610.
* R-S-Glutathione <=> R-S-Cysteinylglycine. R-S-Glutathione + H2O <=> R-S-Cysteinylglycine + L-Glutamate (R03916, EC 2.3.2.2). Catalysed by gamma-glutamyltranspeptidase / glutathione hydrolase: BADSM9389_01140.
* R-S-Cysteinylglycine <=> S-Substituted L-cysteine. R-S-Cysteinylglycine + H2O <=> S-Substituted L-cysteine + Glycine (R04951, EC 3.4.11.1, 3.4.11.2, 3.4.11.23, 3.4.13.-). Catalysed by leucyl aminopeptidase: BADSM9389_05410, BADSM9389_28180; aminopeptidase N: BADSM9389_27130; dipeptidase D: pepD; PepB aminopeptidase: pepB.
* Glutathione disulfide <=> Glutathione. 2 Glutathione + NADP+ <=> Glutathione disulfide + NADPH + H+ (R00115, EC 1.8.1.7). Catalysed by glutathione reductase (NADPH): BADSM9389_00740.
* Glutathione <=> 5-Oxoproline + Cys-Gly. Glutathione <=> Cys-Gly + 5-Oxoproline (R11861, EC 4.3.2.7). Catalysed by glutathione-specific gamma-glutamylcyclotransferase: BADSM9389_23550.
* Glutathione disulfide <=> Glutathione. Hydrogen peroxide + 2 Glutathione <=> Glutathione disulfide + 2 H2O (R00274, EC 1.11.1.9). Catalysed by glutathione peroxidase: BADSM9389_15570, BADSM9389_24340.
* (R)-2,3-Dihydroxypropane-1-sulfonate <=> (2R)-3-Sulfolactate. (R)-2,3-Dihydroxypropane-1-sulfonate + 2 NAD+ + H2O <=> (2R)-3-Sulfolactate + 2 NADH + 2 H+ (R09545, EC 1.1.1.308). Catalysed by sulfopropanediol 3-dehydrogenase: hisD (BADSM9389_23870), hisD (BADSM9389_23920).
* (R)-Malate <=> Pyruvate. (R)-Malate + NAD+ <=> Pyruvate + CO2 + NADH + H+ (R00215, EC 1.1.1.83). Catalysed by tartrate dehydrogenase/decarboxylase / D-malate dehydrogenase: BADSM9389_30450.
* 4-Hydroxy-2-oxoglutarate <=> Glyoxylate. 4-Hydroxy-2-oxoglutarate <=> Pyruvate + Glyoxylate (R00470, EC 4.1.3.42). Catalysed by 2-dehydro-3-deoxyphosphogluconate aldolase / (4S)-4-hydroxy-2-oxoglutarate aldolase: BADSM9389_17580.
* L-Asparagine <=> L-Aspartate. ATP + L-Aspartate + Ammonia <=> AMP + Diphosphate + L-Asparagine (R00483, EC 6.3.1.1). Catalysed by aspartate--ammonia ligase: BADSM9389_41790.
* L-Asparagine <=> L-Aspartate. L-Asparagine + H2O <=> L-Aspartate + Ammonia (R00485, EC 3.5.1.1). Catalysed by L-asparaginase: BADSM9389_24870; L-asparaginase / beta-aspartyl-peptidase: BADSM9389_13750.
* L-Asparagine <=> L-Aspartate. ATP + L-Aspartate + L-Glutamine + H2O <=> AMP + Diphosphate + L-Asparagine + L-Glutamate (R00578, EC 6.3.5.4). Catalysed by asparagine synthase (glutamine-hydrolysing): BADSM9389_29410.
* ITP <=> IDP. ITP + H2O <=> IDP + Orthophosphate (R00719, EC 3.6.1.73). Catalysed by inosine/xanthosine triphosphatase: BADSM9389_06090.
* ITP <=> IMP. ITP + H2O <=> IMP + Diphosphate (R00720, EC 3.6.1.66). Catalysed by XTP/dITP diphosphohydrolase: BADSM9389_06950; nucleoside triphosphate diphosphatase: BADSM9389_09060.
* ITP <=> IDP. ATP + IDP <=> ADP + ITP (R00722, EC 2.7.4.6). Catalysed by nucleoside-diphosphate kinase: BADSM9389_10870.
* Ethanol <=> Acetaldehyde. Ethanol + NADP+ <=> Acetaldehyde + NADPH + H+ (R00746, EC 1.1.1.2). Catalysed by alcohol dehydrogenase (NADP+): BADSM9389_30700.
* Ethanol <=> Acetaldehyde. Ethanol + NAD+ <=> Acetaldehyde + NADH + H+ (R00754, EC 1.1.1.1). Catalysed by alcohol dehydrogenase: BADSM9389_02220; S-(hydroxymethyl)glutathione dehydrogenase / alcohol dehydrogenase: BADSM9389_20910; acetaldehyde dehydrogenase / alcohol dehydrogenase: BADSM9389_23240; alcohol dehydrogenase, propanol-preferring: BADSM9389_09090.
* Maltose 6'-phosphate <=> D-Glucose 6-phosphate. H2O + Maltose 6'-phosphate <=> D-Glucose + D-Glucose 6-phosphate (R00838, EC 3.2.1.122). Catalysed by maltose-6'-phosphate glucosidase: BADSM9389_00200, BADSM9389_10830.
* D-Ribose <=> D-Ribose 5-phosphate. ATP + D-Ribose <=> ADP + D-Ribose 5-phosphate (R01051, EC 2.7.1.15). Catalysed by ribokinase: BADSM9389_41710.
* ADP-ribose <=> D-Ribose 5-phosphate. ADP-ribose + H2O <=> AMP + D-Ribose 5-phosphate (R01054, EC 3.6.1.13, 3.6.1.-). Catalysed by ADP-ribose diphosphatase: BADSM9389_35240; ADP compounds hydrolase: nudE (BADSM9389_03010).
* Butanal <=> Butanoyl-CoA. Butanal + CoA + NAD+ <=> Butanoyl-CoA + NADH + H+ (R01172, EC 1.2.1.10). Catalysed by acetaldehyde dehydrogenase / alcohol dehydrogenase: BADSM9389_23240.
* 2-Oxosuccinamate <=> Oxaloacetate. 2-Oxosuccinamate + H2O <=> Oxaloacetate + Ammonia (R00348, EC 3.5.1.3). Catalysed by omega-amidase: BADSM9389_33060.
* Acyl-[acyl-carrier protein] <=> trans-2,3-Dehydroacyl-[acyl-carrier protein]. Acyl-[acyl-carrier protein] + NADP+ <=> trans-2,3-Dehydroacyl-[acyl-carrier protein] + NADPH + H+ (R01404, EC 1.3.1.10). Catalysed by enoyl-[acyl-carrier protein] reductase I: fabI.
* 5-Methylcytosine <=> Thymine. 5-Methylcytosine + H2O <=> Thymine + Ammonia (R01411, EC 3.5.4.1). Catalysed by cytosine/creatinine deaminase: BADSM9389_03270.
* 2-Dehydro-3-deoxy-D-xylonate <=> Pyruvate. 2-Dehydro-3-deoxy-D-xylonate <=> Pyruvate + Glycolaldehyde (R01782, EC 4.1.2.28). Catalysed by 2-dehydro-3-deoxy-D-pentonate aldolase: BADSM9389_18520.
* D-Xylose <=> D-Xylulose (R01432, EC 5.3.1.5). Catalysed by xylose isomerase: BADSM9389_01220.
* Cob(I)alamin <=> Cobamide coenzyme. ATP + Cob(I)alamin <=> Triphosphate + Cobamide coenzyme (R01492, EC 2.5.1.17). Catalysed by cob(I)alamin adenosyltransferase: BADSM9389_20120.
* Deoxycytidine <=> dCMP. dCMP + H2O <=> Deoxycytidine + Orthophosphate (R01664, EC 3.1.3.5, 3.1.3.89, 3.1.3.-). Catalysed by 5'-nucleotidase: BADSM9389_29400; 5'/3'-nucleotidase: surE; 5'-deoxynucleotidase: BADSM9389_12530; pyrimidine 5'-nucleotidase: BADSM9389_05890; 5'-nucleotidase / UDP-sugar diphosphatase: ushA.
* Pyridoxal <=> Pyridoxamine. Pyridoxamine + H2O + Oxygen <=> Pyridoxal + Ammonia + Hydrogen peroxide (R01710, EC 1.4.3.5). Catalysed by pyridoxamine 5'-phosphate oxidase: BADSM9389_19530.
* Pyridoxal <=> Pyridoxine. Pyridoxine + Oxygen <=> Pyridoxal + Hydrogen peroxide (R01711, EC 1.4.3.5). Catalysed by pyridoxamine 5'-phosphate oxidase: BADSM9389_19530.
* (R)-S-Lactoylglutathione <=> (R)-Lactate. (R)-S-Lactoylglutathione + H2O <=> Glutathione + (R)-Lactate (R01736, EC 3.1.2.6). Catalysed by hydroxyacylglutathione hydrolase: BADSM9389_27180, BADSM9389_33420.
* 2-Keto-D-gluconic acid <=> D-Gluconic acid. D-Gluconic acid + NADP+ <=> 2-Keto-D-gluconic acid + NADPH + H+ (R01739, EC 1.1.1.215). Catalysed by glyoxylate/hydroxypyruvate/2-ketogluconate reductase: ghrB.
* O-Acetyl-L-homoserine <=> L-Homoserine. Acetyl-CoA + L-Homoserine <=> CoA + O-Acetyl-L-homoserine (R01776, EC 2.3.1.31). Catalysed by homoserine O-succinyltransferase/O-acetyltransferase: BADSM9389_39040.
* Quinate <=> 3-Dehydroquinate. Quinate + PQQ <=> PQQH2 + 3-Dehydroquinate (R01873, EC 1.1.5.8). Catalysed by quinate dehydrogenase (quinone): BADSM9389_21630.
* O-Acetyl-L-homoserine <=> L-Homocysteine. O-Acetyl-L-homoserine + Thiosulfate + Thioredoxin + H+ <=> L-Homocysteine + Sulfite + Thioredoxin disulfide + Acetate (R02026). Catalysed by cystathionine gamma-synthase: BADSM9389_40640.
* Mannitol <=> D-Mannitol 1-phosphate. D-Mannitol 1-phosphate + H2O <=> Mannitol + Orthophosphate (R02167, EC 3.1.3.22). Catalysed by mannitol-1-/sugar-/sorbitol-6-phosphatase: BADSM9389_12510; mannitol-1-/sugar-/sorbitol-6-/2-deoxyglucose-6-phosphatase: BADSM9389_24500.
* D-Mannitol 1-phosphate <=> D-Fructose 6-phosphate. D-Mannitol 1-phosphate + NAD+ <=> D-Fructose 6-phosphate + NADH + H+ (R00758, EC 1.1.1.17). Catalysed by mannitol-1-phosphate 5-dehydrogenase: BADSM9389_01860.
* (S)-Lactaldehyde <=> (S)-Lactate. (S)-Lactaldehyde + NAD+ + H2O <=> (S)-Lactate + NADH + H+ (R01446, EC 1.2.1.22). Catalysed by lactaldehyde dehydrogenase / glycolaldehyde dehydrogenase: BADSM9389_21800.
* (S)-Lactaldehyde <=> Methylglyoxal. (S)-Lactaldehyde + NAD+ <=> Methylglyoxal + NADH + H+ (R10715, EC 1.1.1.6). Catalysed by glycerol dehydrogenase: BADSM9389_40600.
* Arachidonate <=> Phosphatidylcholine. Phosphatidylcholine + H2O <=> 1-Acyl-sn-glycero-3-phosphocholine + Arachidonate (R01317, EC 3.1.1.4). Catalysed by phospholipase A1/A2: BADSM9389_39820.
* Nicotinamide-beta-riboside <=> Nicotinamide. Nicotinamide-beta-riboside + Orthophosphate <=> Nicotinamide + alpha-D-Ribose 1-phosphate (R02294, EC 2.4.2.1). Catalysed by purine-nucleoside phosphorylase: xapA; purine-nucleoside phosphorylase: deoD.
* Nicotinamide-beta-riboside <=> Nicotinamide D-ribonucleotide. Nicotinamide D-ribonucleotide + H2O <=> Nicotinamide-beta-riboside + Orthophosphate (R02323, EC 3.1.3.5). Catalysed by 5'-nucleotidase: BADSM9389_29400; 5'/3'-nucleotidase: surE; 5'-nucleotidase / UDP-sugar diphosphatase: ushA.
* Nicotinamide D-ribonucleotide <=> NAD+. NAD+ + H2O <=> AMP + Nicotinamide D-ribonucleotide (R00103, EC 3.6.1.22, 3.6.1.9). Catalysed by NAD+ diphosphatase: nudC; nucleoside triphosphate diphosphatase: BADSM9389_09060.
* Nicotinamide D-ribonucleotide <=> NAD+. ATP + Nicotinamide D-ribonucleotide <=> Diphosphate + NAD+ (R00137, EC 2.7.7.1, 2.7.7.18). Catalysed by nicotinate-nucleotide adenylyltransferase: BADSM9389_29630; HTH-type transcriptional regulator, transcriptional repressor of NAD biosynthesis genes: BADSM9389_06050.
* Nicotinamide D-ribonucleotide <=> Nicotinate D-ribonucleotide. Nicotinamide D-ribonucleotide + H2O <=> Nicotinate D-ribonucleotide + Ammonia (R02322, EC 3.5.1.42). Catalysed by nicotinamide-nucleotide amidase: BADSM9389_09430.
* Nicotinamide-beta-riboside <=> Nicotinamide D-ribonucleotide. ATP + Nicotinamide-beta-riboside <=> ADP + Nicotinamide D-ribonucleotide (R02324, EC 2.7.1.22). Catalysed by HTH-type transcriptional regulator, transcriptional repressor of NAD biosynthesis genes: BADSM9389_06050.
* L-Rhamnose <=> L-Rhamnulose (R02437, EC 5.3.1.14). Catalysed by L-rhamnose isomerase: BADSM9389_02160.
* L-Rhamnulose <=> L-Rhamnulose 1-phosphate. ATP + L-Rhamnulose <=> ADP + L-Rhamnulose 1-phosphate (R03014, EC 2.7.1.5). Catalysed by rhamnulokinase: BADSM9389_02150.
* L-Rhamnulose 1-phosphate <=> Glycerone phosphate. L-Rhamnulose 1-phosphate <=> Glycerone phosphate + (S)-Lactaldehyde (R02263, EC 4.1.2.19). Catalysed by rhamnulose-1-phosphate aldolase: BADSM9389_02170.
* Deoxycytidine <=> Deoxyuridine. Deoxycytidine + H2O <=> Deoxyuridine + Ammonia (R02485, EC 3.5.4.5). Catalysed by cytidine deaminase: BADSM9389_13650.
